Microbial metabolism in diverse environments - Caldicellulosiruptor kronotskyensis
KEGG pathway ckn01120
Organism: Caldicellulosiruptor kronotskyensis (Prokaryotes > Bacteria > other Bacillota > Caldicellulosiruptor)
The steps and any description are KEGG's general ones. This genome's genes are matched to them by orthology.
Class: Pathway map

Pentose phosphate pathway, non-oxidative phase, fructose-6P => ribose-5P (module M00007, complete in this genome):
(1) D-Fructose 6-phosphate + D-Glyceraldehyde 3-phosphate <=> D-Erythrose 4-phosphate + D-Xylulose 5-phosphate (R01067, EC 2.2.1.1). Catalysed by transketolase: Calkro_0226, Calkro_0597, Calkro_0598.
(2) D-Erythrose 4-phosphate + D-Fructose 6-phosphate <=> Sedoheptulose 7-phosphate + D-Glyceraldehyde 3-phosphate. Sedoheptulose 7-phosphate + D-Glyceraldehyde 3-phosphate <=> D-Erythrose 4-phosphate + D-Fructose 6-phosphate (R08575, EC 2.2.1.2). Catalysed by transaldolase: Calkro_1221.
(3) Sedoheptulose 7-phosphate + D-Glyceraldehyde 3-phosphate <=> D-Ribose 5-phosphate + D-Xylulose 5-phosphate (R01641, EC 2.2.1.1). Catalysed by transketolase: Calkro_0226, Calkro_0597, Calkro_0598.
(4) D-Xylulose 5-phosphate <=> D-Ribulose 5-phosphate. D-Ribulose 5-phosphate <=> D-Xylulose 5-phosphate (R01529, EC 5.1.3.1). Catalysed by ribulose-phosphate 3-epimerase: Calkro_1647.
(5) D-Ribulose 5-phosphate <=> D-Ribose 5-phosphate. D-Ribose 5-phosphate <=> D-Ribulose 5-phosphate (R01056, EC 5.3.1.6). Catalysed by ribose 5-phosphate isomerase B: Calkro_1994.

Phosphate acetyltransferase-acetate kinase pathway, acetyl-CoA => acetate (module M00579, complete in this genome):
(1) Acetyl-CoA <=> Acetyl phosphate. Acetyl-CoA + Orthophosphate <=> CoA + Acetyl phosphate (R00230, EC 2.3.1.8). Catalysed by phosphate acetyltransferase: Calkro_1216.
(2) Acetyl phosphate <=> Acetate. ATP + Acetate <=> ADP + Acetyl phosphate (R00315, EC 2.7.2.1). Catalysed by acetate kinase: Calkro_1217.

Reductive pentose phosphate cycle (Calvin cycle) (module M00165, partly present):
(1) CO2 + D-Ribulose 1,5-bisphosphate <=> 3-Phospho-D-glycerate. Reaction R00024. No gene is listed for this step.
(2) 3-Phospho-D-glycerate <=> 3-Phospho-D-glyceroyl phosphate. ATP + 3-Phospho-D-glycerate <=> ADP + 3-Phospho-D-glyceroyl phosphate (R01512, EC 2.7.2.3). Catalysed by phosphoglycerate kinase: Calkro_1304.
(3) 3-Phospho-D-glyceroyl phosphate <=> D-Glyceraldehyde 3-phosphate. D-Glyceraldehyde 3-phosphate + Orthophosphate + NAD+ <=> 3-Phospho-D-glyceroyl phosphate + NADH + H+ (R01061, EC 1.2.1.12). Catalysed by glyceraldehyde 3-phosphate dehydrogenase (phosphorylating): Calkro_1303.
(4) D-Glyceraldehyde 3-phosphate <=> Glycerone phosphate (R01015, EC 5.3.1.1). Catalysed by triosephosphate isomerase (TIM): Calkro_1304.
(5) D-Glyceraldehyde 3-phosphate + Glycerone phosphate <=> D-Fructose 1,6-bisphosphate. D-Fructose 1,6-bisphosphate <=> Glycerone phosphate + D-Glyceraldehyde 3-phosphate (R01068, EC 4.1.2.13). Catalysed by fructose-bisphosphate aldolase, class II: Calkro_0142, Calkro_0560, Calkro_2005.
(6) D-Fructose 1,6-bisphosphate <=> D-Fructose 6-phosphate. Reaction R00762. No gene is listed for this step.
(7) D-Fructose 6-phosphate + D-Glyceraldehyde 3-phosphate <=> D-Erythrose 4-phosphate + D-Xylulose 5-phosphate. Reaction R01067 (Calkro_0226, Calkro_0597, Calkro_0598), as in step 1 of module M00007.
(8) D-Erythrose 4-phosphate + Glycerone phosphate <=> Sedoheptulose 1,7-bisphosphate. Sedoheptulose 1,7-bisphosphate <=> Glycerone phosphate + D-Erythrose 4-phosphate (R01829, EC 4.1.2.13). Catalysed by fructose-bisphosphate aldolase, class II: Calkro_0142, Calkro_0560, Calkro_2005.
(9) From the product of step 7: D-Erythrose 4-phosphate + D-Fructose 6-phosphate <=> Sedoheptulose 7-phosphate + D-Glyceraldehyde 3-phosphate. Reaction R08575 (Calkro_1221), as in step 2 of module M00007.
(10) From the product of step 8: Sedoheptulose 1,7-bisphosphate <=> Sedoheptulose 7-phosphate. Reaction R01845. No gene is listed for this step.
(11) Sedoheptulose 7-phosphate + D-Glyceraldehyde 3-phosphate <=> D-Ribose 5-phosphate + D-Xylulose 5-phosphate. Reaction R01641 (Calkro_0226, Calkro_0597, Calkro_0598), as in step 3 of module M00007.
(12) D-Ribose 5-phosphate <=> D-Ribulose 5-phosphate. Reaction R01056 (Calkro_1994), as in step 5 of module M00007.
(13) From the product of step 11: D-Xylulose 5-phosphate <=> D-Ribulose 5-phosphate. Reaction R01529 (Calkro_1647), as in step 4 of module M00007.
(14) D-Ribulose 5-phosphate <=> D-Ribulose 1,5-bisphosphate. Reaction R01523. No gene is listed for this step.

Pentose phosphate pathway (Pentose phosphate cycle) (module M00004, partly present):
(1) beta-D-Glucose 6-phosphate <=> D-Glucono-1,5-lactone 6-phosphate. Reaction R02736 or R10907. No gene is listed for this step.
(2) D-Glucono-1,5-lactone 6-phosphate <=> 6-Phospho-D-gluconate. Reaction R02035. No gene is listed for this step.
(3) 6-Phospho-D-gluconate <=> D-Ribulose 5-phosphate. Reaction R01528 or R10221. No gene is listed for this step.
(4) D-Ribulose 5-phosphate <=> D-Xylulose 5-phosphate. Reaction R01529 (Calkro_1647), as in step 4 of module M00007.
(5) From the product of step 3: D-Ribulose 5-phosphate <=> D-Ribose 5-phosphate. Reaction R01056 (Calkro_1994), as in step 5 of module M00007.
(6) D-Ribose 5-phosphate + D-Xylulose 5-phosphate <=> Sedoheptulose 7-phosphate + D-Glyceraldehyde 3-phosphate. Reaction R01641 (Calkro_0226, Calkro_0597, Calkro_0598), as in step 3 of module M00007.
(7) Sedoheptulose 7-phosphate + D-Glyceraldehyde 3-phosphate <=> D-Erythrose 4-phosphate + D-Fructose 6-phosphate. Reaction R08575 (Calkro_1221), as in step 2 of module M00007.
(8) D-Erythrose 4-phosphate + D-Xylulose 5-phosphate <=> D-Fructose 6-phosphate + D-Glyceraldehyde 3-phosphate. Reaction R01067 (Calkro_0226, Calkro_0597, Calkro_0598), as in step 1 of module M00007.
(9) D-Fructose 6-phosphate <=> alpha-D-Glucose 6-phosphate. alpha-D-Glucose 6-phosphate <=> D-Fructose 6-phosphate (R13199, EC 5.3.1.9). Catalysed by glucose/mannose-6-phosphate isomerase: Calkro_2007.
(10) alpha-D-Glucose 6-phosphate <=> beta-D-Glucose 6-phosphate (R02739, EC 5.3.1.9). Catalysed by glucose/mannose-6-phosphate isomerase: Calkro_2007.

Semi-phosphorylative Entner-Doudoroff pathway, gluconate => glycerate-3P (module M00308, partly present):
(1) D-Gluconic acid <=> 2-Dehydro-3-deoxy-D-gluconate. Reaction R01538. No gene is listed for this step.
(2) 2-Dehydro-3-deoxy-D-gluconate <=> 2-Dehydro-3-deoxy-6-phospho-D-gluconate. ATP + 2-Dehydro-3-deoxy-D-gluconate <=> ADP + 2-Dehydro-3-deoxy-6-phospho-D-gluconate (R01541, EC 2.7.1.45). Catalysed by 2-dehydro-3-deoxygluconokinase: Calkro_0147.
(3) 2-Dehydro-3-deoxy-6-phospho-D-gluconate <=> D-Glyceraldehyde 3-phosphate + Pyruvate (R05605, EC 4.1.2.14). Catalysed by 2-dehydro-3-deoxyphosphogluconate aldolase / (4S)-4-hydroxy-2-oxoglutarate aldolase: Calkro_0146.
(4) D-Glyceraldehyde 3-phosphate <=> 3-Phospho-D-glyceroyl phosphate. Reaction R01061 (Calkro_1303), as in step 3 of module M00165.
(5) 3-Phospho-D-glyceroyl phosphate <=> 3-Phospho-D-glycerate. Reaction R01512 (Calkro_1304), as in step 2 of module M00165.

Further reactions:
  Fumarate <=> (S)-Malate. (S)-Malate <=> Fumarate + H2O (R01082, EC 4.2.1.2). Catalysed by fumarate hydratase subunit alpha: Calkro_2566; fumarate hydratase subunit beta: Calkro_2137.
  Acetyl-CoA <=> Pyruvate. 2 Reduced ferredoxin + Acetyl-CoA + CO2 + 2 H+ <=> 2 Oxidized ferredoxin + Pyruvate + CoA (R01196, EC 1.2.7.1, 1.2.7.11). Catalysed by pyruvate ferredoxin oxidoreductase alpha subunit: Calkro_1007, Calkro_1778; pyruvate ferredoxin oxidoreductase beta subunit: Calkro_1777; pyruvate ferredoxin oxidoreductase delta subunit: Calkro_1779; pyruvate ferredoxin oxidoreductase gamma subunit: Calkro_1006, Calkro_1780; 2-oxoglutarate/2-oxoacid ferredoxin oxidoreductase subunit alpha: Calkro_1598; 2-oxoglutarate/2-oxoacid ferredoxin oxidoreductase subunit beta: Calkro_1597.
  Pyruvate <=> Phosphoenolpyruvate. ATP + Pyruvate + Orthophosphate <=> AMP + Phosphoenolpyruvate + Diphosphate (R00206, EC 2.7.9.1). Catalysed by pyruvate, orthophosphate dikinase: Calkro_1301.
  Succinyl-CoA <=> 2-Oxoglutarate. 2 Reduced ferredoxin + Succinyl-CoA + CO2 + 2 H+ <=> 2 Oxidized ferredoxin + 2-Oxoglutarate + CoA (R01197, EC 1.2.7.11, 1.2.7.3). Catalysed by 2-oxoglutarate/2-oxoacid ferredoxin oxidoreductase subunit alpha: Calkro_1598; 2-oxoglutarate/2-oxoacid ferredoxin oxidoreductase subunit beta: Calkro_1597; 2-oxoglutarate ferredoxin oxidoreductase subunit delta: Calkro_1599; 2-oxoglutarate ferredoxin oxidoreductase subunit gamma: Calkro_1596.
  Isocitrate <=> cis-Aconitate. Isocitrate <=> cis-Aconitate + H2O (R01900, EC 4.2.1.3). Catalysed by aconitate hydratase: Calkro_2109.
  cis-Aconitate <=> Citrate. Citrate <=> cis-Aconitate + H2O (R01325, EC 4.2.1.3). Catalysed by aconitate hydratase: Calkro_2109.
  Oxaloacetate + Acetyl-CoA <=> Citrate. Citrate + CoA <=> Acetyl-CoA + H2O + Oxaloacetate (R00351, EC 2.3.3.3). Catalysed by citrate (Re)-synthase: Calkro_0420, Calkro_2113, Calkro_2129.
  2-Oxoglutarate <=> L-Glutamate. L-Glutamate + NADP+ + H2O <=> 2-Oxoglutarate + Ammonia + NADPH + H+ (R00248, EC 1.4.1.13). Catalysed by glutamate synthase (NADPH) small chain: Calkro_1982.
  Glycine <=> L-Serine. 5,10-Methylenetetrahydrofolate + Glycine + H2O <=> Tetrahydrofolate + L-Serine (R00945, EC 2.1.2.1). Catalysed by glycine hydroxymethyltransferase: Calkro_1634.
  Hydroxypyruvate <=> D-Glycerate. D-Glycerate + NAD+ <=> Hydroxypyruvate + NADH + H+ (R01388, EC 1.1.1.26). Catalysed by glyoxylate reductase: Calkro_0144.
  D-Glycerate <=> 2-Phospho-D-glycerate. D-Glycerate + ATP <=> 2-Phospho-D-glycerate + ADP (R08572, EC 2.7.1.165). Catalysed by glycerate 2-kinase: Calkro_0586.
  2-Phospho-D-glycerate <=> Phosphoenolpyruvate. 2-Phospho-D-glycerate <=> Phosphoenolpyruvate + H2O (R00658, EC 4.2.1.11). Catalysed by enolase 1/2/3: Calkro_1306.
  Phenylacetic acid <=> Phenylacetyl-CoA. ATP + Phenylacetic acid + CoA <=> AMP + Diphosphate + Phenylacetyl-CoA (R02539, EC 6.2.1.30). Catalysed by phenylacetate-CoA ligase: Calkro_1203, Calkro_1206, Calkro_1671.
  CO2 <=> Formylmethanofuran. Formylmethanofuran + 2 Oxidized ferredoxin + H2O <=> Methanofuran + 2 Reduced ferredoxin + CO2 + 2 H+ (R03015, EC 1.2.7.12). Catalysed by formylmethanofuran dehydrogenase subunit E: Calkro_2319.
  CO2 <=> CO. CO + H2O + 2 Oxidized ferredoxin <=> CO2 + 2 Reduced ferredoxin + 2 H+ (R07157, EC 1.2.7.4). Catalysed by anaerobic carbon-monoxide dehydrogenase iron sulfur subunit: Calkro_0175, Calkro_1833.
  Formate + Tetrahydrofolate <=> 10-Formyltetrahydrofolate. Tetrahydrofolate + Formate + ATP <=> ADP + Orthophosphate + 10-Formyltetrahydrofolate (R00943, EC 6.3.4.3). Catalysed by formate--tetrahydrofolate ligase: Calkro_0433.
  10-Formyltetrahydrofolate <=> 5,10-Methenyltetrahydrofolate. 5,10-Methenyltetrahydrofolate + H2O <=> 10-Formyltetrahydrofolate + H+ (R01655, EC 3.5.4.9). Catalysed by methylenetetrahydrofolate dehydrogenase (NADP+) / methenyltetrahydrofolate cyclohydrolase: Calkro_1699.
  5,10-Methenyltetrahydrofolate <=> 5,10-Methylenetetrahydrofolate. 5,10-Methylenetetrahydrofolate + NADP+ <=> 5,10-Methenyltetrahydrofolate + NADPH (R01220, EC 1.5.1.5). Catalysed by methylenetetrahydrofolate dehydrogenase (NADP+) / methenyltetrahydrofolate cyclohydrolase: Calkro_1699.
  5,10-Methylenetetrahydrofolate <=> 5-Methyltetrahydrofolate. 5-Methyltetrahydrofolate + NAD+ <=> 5,10-Methylenetetrahydrofolate + NADH + H+ (R07168, EC 1.5.1.54). Catalysed by methionine synthase / methylenetetrahydrofolate reductase (NADH): Calkro_2295.
  Acetyl-CoA + Tetrahydrofolate <=> CO + 5-Methyltetrahydrofolate. Tetrahydrofolate + Acetyl-CoA <=> 5-Methyltetrahydrofolate + CoA + CO (R10243, EC 2.1.1.258). Catalysed by 5-methyltetrahydrofolate corrinoid/iron sulfur protein methyltransferase: Calkro_1902.
  Fumarate <=> Succinate. Fumarate + Coenzyme M + Coenzyme B <=> Succinate + Coenzyme M 7-mercaptoheptanoylthreonine-phosphate heterodisulfide (R10660, EC 1.3.4.1). Catalysed by fumarate reductase (CoM/CoB) subunit A: Calkro_0547.
  (2R)-O-Phospho-3-sulfolactate <=> (2R)-3-Sulfolactate. (2R)-O-Phospho-3-sulfolactate + H2O <=> (2R)-3-Sulfolactate + Orthophosphate (R05789, EC 3.1.3.71). Catalysed by 2-phosphosulfolactate phosphatase: Calkro_2313.
  D-Glyceraldehyde <=> D-Glycerate. D-Glyceraldehyde + H2O + Oxidized ferredoxin <=> D-Glycerate + H+ + Reduced ferredoxin (R08571, EC 1.2.7.5). Catalysed by aldehyde:ferredoxin oxidoreductase: Calkro_1832.
  L-Aspartate <=> 4-Phospho-L-aspartate. ATP + L-Aspartate <=> ADP + 4-Phospho-L-aspartate (R00480, EC 2.7.2.4). Catalysed by aspartate kinase: Calkro_0731.
  4-Phospho-L-aspartate <=> L-Aspartate 4-semialdehyde. L-Aspartate 4-semialdehyde + Orthophosphate + NADP+ <=> 4-Phospho-L-aspartate + NADPH + H+ (R02291, EC 1.2.1.11). Catalysed by aspartate-semialdehyde dehydrogenase: Calkro_1562.
  L-Xylulose 5-phosphate <=> L-Ribulose 5-phosphate. L-Ribulose 5-phosphate <=> L-Xylulose 5-phosphate (R03244, EC 5.1.3.22). Catalysed by L-ribulose-5-phosphate 3-epimerase: Calkro_0216.
  L-Ribulose 5-phosphate <=> D-Xylulose 5-phosphate (R05850, EC 5.1.3.4). Catalysed by L-ribulose-5-phosphate 4-epimerase: Calkro_0419.
  D-Galacturonate <=> D-Tagaturonate (R01983, EC 5.3.1.12). Catalysed by glucuronate isomerase: Calkro_1307.
  D-Fructose 6-phosphate <=> D-Fructose 1,6-bisphosphate. ATP + D-Fructose 6-phosphate <=> ADP + D-Fructose 1,6-bisphosphate (R00756, EC 2.7.1.11). Catalysed by 6-phosphofructokinase 1: Calkro_1436; ATP-dependent phosphofructokinase / diphosphate-dependent phosphofructokinase: Calkro_0890.
  Sulfate <=> Adenylyl sulfate. ATP + Sulfate <=> Diphosphate + Adenylyl sulfate (R00529, EC 2.7.7.4). Catalysed by sulfate adenylyltransferase subunit 1: Calkro_1504; sulfate adenylyltransferase subunit 2: Calkro_1505.
  3'-Phosphoadenylyl sulfate <=> Sulfite. Thioredoxin + 3'-Phosphoadenylyl sulfate <=> Thioredoxin disulfide + Sulfite + Adenosine 3',5'-bisphosphate (R02021, EC 1.8.4.8). Catalysed by phosphoadenosine phosphosulfate reductase: Calkro_0023.
  Sulfite <=> Hydrogen sulfide. Hydrogen sulfide + 3 NADP+ + 3 H2O <=> Sulfite + 3 NADPH + 3 H+ (R00858, EC 1.8.1.2). Catalysed by anaerobic sulfite reductase subunit C: Calkro_1510.
  Adenylyl sulfate <=> Sulfite. AMP + Sulfite + FAD <=> Adenylyl sulfate + FADH2 (R08553, EC 1.8.99.2). Catalysed by adenylylsulfate reductase, subunit A: Calkro_1507; adenylylsulfate reductase, subunit B: Calkro_1506.
  Acetylene <=> Ethylene. Acetylene + Reduced ferredoxin + 2 H+ + ATP + H2O <=> Ethylene + Oxidized ferredoxin + ADP + Orthophosphate (R05496, EC 1.18.6.1). Catalysed by nitrogenase molybdenum-iron protein alpha chain: Calkro_2120; nitrogenase iron protein NifH: Calkro_2123; nitrogenase molybdenum-iron protein beta chain: Calkro_2119.
  Glycolate <=> Glyoxylate. Glycolate + NAD+ <=> Glyoxylate + NADH + H+ (R00717, EC 1.1.1.26). Catalysed by glyoxylate reductase: Calkro_0144.
  Pyruvate <=> Phosphoenolpyruvate. ATP + Pyruvate <=> ADP + Phosphoenolpyruvate (R00200, EC 2.7.1.40). Catalysed by pyruvate kinase: Calkro_1435.
  Pyruvate <=> Acetyl-CoA. Pyruvate + CoA + NAD+ <=> Acetyl-CoA + CO2 + NADH + H+ (R00209, EC 1.2.1.104). Catalysed by dihydrolipoyl dehydrogenase: Calkro_1927; pyruvate dehydrogenase E2 component (dihydrolipoyllysine-residue acetyltransferase): Calkro_1928.
  Oxaloacetate <=> Phosphoenolpyruvate. GTP + Oxaloacetate <=> GDP + Phosphoenolpyruvate + CO2 (R00431, EC 4.1.1.32). Catalysed by phosphoenolpyruvate carboxykinase (GTP): Calkro_2242.
  Oxaloacetate <=> Phosphoenolpyruvate. ITP + Oxaloacetate <=> IDP + Phosphoenolpyruvate + CO2 (R00726, EC 4.1.1.32). Catalysed by phosphoenolpyruvate carboxykinase (GTP): Calkro_2242.
  L-Glutamate <=> L-Glutamine. 2 L-Glutamate + NADP+ <=> L-Glutamine + 2-Oxoglutarate + NADPH + H+ (R00114, EC 1.4.1.13). Catalysed by glutamate synthase (NADPH) small chain: Calkro_1982.
  2-Oxoglutarate <=> Succinyl-CoA. 2-Oxoglutarate + CoA + NAD+ <=> Succinyl-CoA + CO2 + NADH + H+ (R08549, EC 1.2.1.105). Catalysed by dihydrolipoyl dehydrogenase: Calkro_1927.
  L-Glutamate <=> L-Glutamyl-tRNA(Glu). tRNA(Glu) + L-Glutamate + ATP <=> L-Glutamyl-tRNA(Glu) + Diphosphate + AMP (R05578, EC 6.1.1.17). Catalysed by glutamyl-tRNA synthetase: Calkro_1732.
  L-Glutamyl-tRNA(Glu) <=> (S)-4-Amino-5-oxopentanoate. L-Glutamyl-tRNA(Glu) + NADPH + H+ <=> (S)-4-Amino-5-oxopentanoate + tRNA(Glu) + NADP+ (R04109, EC 1.2.1.70). Catalysed by glutamyl-tRNA reductase: Calkro_1503.
  (S)-4-Amino-5-oxopentanoate <=> 5-Aminolevulinate. 5-Aminolevulinate <=> (S)-4-Amino-5-oxopentanoate (R02272, EC 5.4.3.8). Catalysed by glutamate-1-semialdehyde 2,1-aminomutase: Calkro_1498.
  5-Aminolevulinate <=> Porphobilinogen. 2 5-Aminolevulinate <=> Porphobilinogen + 2 H2O (R00036, EC 4.2.1.24). Catalysed by porphobilinogen synthase: Calkro_1499.
  Porphobilinogen <=> Hydroxymethylbilane. 4 Porphobilinogen + H2O <=> Hydroxymethylbilane + 4 Ammonia (R00084, EC 2.5.1.61). Catalysed by hydroxymethylbilane synthase: Calkro_1501.
  Hydroxymethylbilane <=> Uroporphyrinogen III. Hydroxymethylbilane <=> Uroporphyrinogen III + H2O (R03165, EC 4.2.1.75). Catalysed by uroporphyrinogen III methyltransferase / synthase: Calkro_1500.
  Uroporphyrinogen III <=> Precorrin 2. 2 S-Adenosyl-L-methionine + Uroporphyrinogen III <=> 2 S-Adenosyl-L-homocysteine + Precorrin 2 (R03194, EC 2.1.1.107). Catalysed by uroporphyrinogen III methyltransferase / synthase: Calkro_1500.
  Isocitrate <=> 2-Oxoglutarate. Isocitrate + NAD+ <=> 2-Oxoglutarate + CO2 + NADH + H+ (R00709, EC 1.1.1.41). Catalysed by isocitrate dehydrogenase (NAD+): Calkro_2108.
  3-Phospho-D-glycerate <=> 3-Phosphonooxypyruvate. 3-Phospho-D-glycerate + NAD+ <=> 3-Phosphonooxypyruvate + NADH + H+ (R01513, EC 1.1.1.95). Catalysed by D-3-phosphoglycerate dehydrogenase / 2-oxoglutarate reductase: Calkro_0510.
  Glycerone phosphate <=> Methylglyoxal. Glycerone phosphate <=> Methylglyoxal + Orthophosphate (R01016, EC 4.2.3.3). Catalysed by methylglyoxal synthase: Calkro_1392.
  D-Fructose 6-phosphate <=> D-Fructose 1,6-bisphosphate. Diphosphate + D-Fructose 6-phosphate <=> Orthophosphate + D-Fructose 1,6-bisphosphate (R00764, EC 2.7.1.90). Catalysed by ATP-dependent phosphofructokinase / diphosphate-dependent phosphofructokinase: Calkro_0890.
  D-Ribose 5-phosphate <=> 5-Phospho-alpha-D-ribose 1-diphosphate. ATP + D-Ribose 5-phosphate <=> AMP + 5-Phospho-alpha-D-ribose 1-diphosphate (R01049, EC 2.7.6.1). Catalysed by ribose-phosphate pyrophosphokinase: Calkro_1990.
  Glutaconyl-1-CoA <=> Crotonoyl-CoA. Glutaconyl-1-CoA <=> Crotonoyl-CoA + CO2 (R03028, EC 1.3.8.6, 7.2.4.5). Catalysed by carboxybiotin decarboxylase: Calkro_0331; glutaconyl-CoA/methylmalonyl-CoA decarboxylase subunit gamma: Calkro_0330, Calkro_1383.
  L-Serine <=> O-Acetyl-L-serine. L-Serine + Acetyl-CoA <=> O-Acetyl-L-serine + CoA (R00586, EC 2.3.1.30). Catalysed by serine O-acetyltransferase: Calkro_0392.
  Hydrogen sulfide + O-Acetyl-L-serine <=> Acetate + L-Cysteine. O-Acetyl-L-serine + Hydrogen sulfide <=> L-Cysteine + Acetate (R00897, EC 2.5.1.47). Catalysed by cysteine synthase: Calkro_1110, Calkro_1531.
  L-Serine <=> 5,10-Methylenetetrahydromethanopterin. L-Serine + 5,6,7,8-Tetrahydromethanopterin <=> 5,10-Methylenetetrahydromethanopterin + Glycine + H2O (R09099, EC 2.1.2.1). Catalysed by glycine hydroxymethyltransferase: Calkro_1634.
  2-Phospho-D-glycerate <=> 3-Phospho-D-glycerate (R01518, EC 5.4.2.12). Catalysed by 2,3-bisphosphoglycerate-independent phosphoglycerate mutase: Calkro_1305, Calkro_2211.
  alpha-D-Glucose 6-phosphate <=> beta-D-Fructose 6-phosphate (R02740, EC 5.3.1.9). Catalysed by glucose/mannose-6-phosphate isomerase: Calkro_2007.
  Formylmethanofuran <=> Formate. Formylmethanofuran + H2O <=> Formate + Methanofuran (R08060, EC 1.2.7.12). Catalysed by formylmethanofuran dehydrogenase subunit E: Calkro_2319.
  2-Dehydro-3-deoxy-D-gluconate <=> (4S)-4,6-Dihydroxy-2,5-dioxohexanoate. 2-Dehydro-3-deoxy-D-gluconate + NAD+ <=> (4S)-4,6-Dihydroxy-2,5-dioxohexanoate + NADH + H+ (R01542, EC 1.1.1.127). Catalysed by 2-dehydro-3-deoxy-D-gluconate 5-dehydrogenase: Calkro_0149.
  L-Aspartate 4-semialdehyde <=> (2S,4S)-4-Hydroxy-2,3,4,5-tetrahydrodipicolinate. L-Aspartate 4-semialdehyde + Pyruvate <=> (2S,4S)-4-Hydroxy-2,3,4,5-tetrahydrodipicolinate + H2O (R10147, EC 4.3.3.7). Catalysed by 4-hydroxy-tetrahydrodipicolinate synthase: Calkro_1563.
  Ammonia <=> L-Glutamine. ATP + L-Glutamate + Ammonia <=> ADP + Orthophosphate + L-Glutamine (R00253, EC 6.3.1.2). Catalysed by glutamine synthetase: Calkro_1983.
  3'-Phosphoadenylyl sulfate <=> Adenylyl sulfate. 3'-Phosphoadenylyl sulfate + H2O <=> Adenylyl sulfate + Orthophosphate (R00508, EC 3.1.3.7). Catalysed by bifunctional oligoribonuclease and PAP phosphatase NrnA: Calkro_1641.
  Hydrogen sulfide <=> Sulfite. Sulfite + 3 NADH + 3 H+ <=> Hydrogen sulfide + 3 NAD+ + 3 H2O (R10146). Catalysed by anaerobic sulfite reductase subunit C: Calkro_1510.
  Nitrogen <=> Ammonia. 16 ATP + Nitrogen + 8 Reduced ferredoxin + 8 H+ + 16 H2O <=> 16 Orthophosphate + 16 ADP + 8 Oxidized ferredoxin + 2 Ammonia + Hydrogen (R05185, EC 1.18.6.1). Catalysed by nitrogenase molybdenum-iron protein alpha chain: Calkro_2120; nitrogenase iron protein NifH: Calkro_2123; nitrogenase molybdenum-iron protein beta chain: Calkro_2119.
  D-Glucose 1-phosphate <=> UDP-glucose. UTP + D-Glucose 1-phosphate <=> Diphosphate + UDP-glucose (R00289, EC 2.7.7.9). Catalysed by UTP--glucose-1-phosphate uridylyltransferase: Calkro_1545.
  O-Phospho-L-serine <=> L-Serine. O-Phospho-L-serine + H2O <=> L-Serine + Orthophosphate (R00582, EC 3.1.3.3). Catalysed by phosphoserine phosphatase: Calkro_1379.
  Ethanol <=> Acetaldehyde. Ethanol + NAD+ <=> Acetaldehyde + NADH + H+ (R00754, EC 1.1.1.1). Catalysed by alcohol dehydrogenase: Calkro_0401.
  D-Fructose 1-phosphate <=> Glycerone phosphate. D-Fructose 1-phosphate <=> Glycerone phosphate + D-Glyceraldehyde (R02568, EC 4.1.2.13). Catalysed by fructose-bisphosphate aldolase, class II: Calkro_0142, Calkro_0560, Calkro_2005.
  beta-D-Glucose <=> beta-D-Glucose 6-phosphate. ATP + beta-D-Glucose <=> ADP + beta-D-Glucose 6-phosphate (R01600, EC 2.7.1.2). Catalysed by glucokinase: Calkro_2082.
  alpha-D-Glucose <=> alpha-D-Glucose 6-phosphate. ATP + alpha-D-Glucose <=> ADP + alpha-D-Glucose 6-phosphate (R01786, EC 2.7.1.2). Catalysed by glucokinase: Calkro_2082.
  D-Glucuronate <=> D-Fructuronate (R01482, EC 5.3.1.12). Catalysed by glucuronate isomerase: Calkro_1307.
  L-Homoserine <=> O-Phospho-L-homoserine. ATP + L-Homoserine <=> ADP + O-Phospho-L-homoserine (R01771, EC 2.7.1.39). Catalysed by homoserine kinase: Calkro_0732.
  O-Phospho-L-homoserine <=> L-Threonine. O-Phospho-L-homoserine + H2O <=> L-Threonine + Orthophosphate (R01466, EC 4.2.3.1). Catalysed by threonine synthase: Calkro_1971.
  L-Homoserine <=> L-Aspartate 4-semialdehyde. L-Homoserine + NAD+ <=> L-Aspartate 4-semialdehyde + NADH + H+ (R01773, EC 1.1.1.3). Catalysed by homoserine dehydrogenase: Calkro_0733.
  L-Homoserine <=> L-Aspartate 4-semialdehyde. L-Homoserine + NADP+ <=> L-Aspartate 4-semialdehyde + NADPH + H+ (R01775, EC 1.1.1.3). Catalysed by homoserine dehydrogenase: Calkro_0733.
  L-Homoserine <=> O-Succinyl-L-homoserine. Succinyl-CoA + L-Homoserine <=> CoA + O-Succinyl-L-homoserine (R01777, EC 2.3.1.46). Catalysed by homoserine O-acetyltransferase/O-succinyltransferase: Calkro_1572.
  Pectin <=> Pectate. Pectin + n H2O <=> n Methanol + Pectate (R02362, EC 3.1.1.11). Catalysed by pectinesterase: Calkro_0139.
  Digalacturonate <=> D-Galacturonate. Digalacturonate + H2O <=> 2 D-Galacturonate (R07413, EC 3.2.1.67). Catalysed by galacturan 1,4-alpha-galacturonidase: Calkro_0708.
  L-Rhamnose <=> L-Rhamnulose (R02437, EC 5.3.1.14). Catalysed by L-rhamnose isomerase: Calkro_1924.
  L-Rhamnulose <=> L-Rhamnulose 1-phosphate. ATP + L-Rhamnulose <=> ADP + L-Rhamnulose 1-phosphate (R03014, EC 2.7.1.5). Catalysed by rhamnulokinase: Calkro_1812.
  (S)-Lactate <=> Pyruvate. (S)-Lactate + NAD+ <=> Pyruvate + NADH + H+ (R00703, EC 1.1.1.27). Catalysed by L-lactate dehydrogenase: Calkro_0797.
  D-Mannonate <=> D-Fructuronate. D-Mannonate + NAD+ <=> D-Fructuronate + NADH + H+ (R02454, EC 1.1.1.57). Catalysed by fructuronate reductase: Calkro_1798.
  N-Succinyl-LL-2,6-diaminoheptanedioate <=> LL-2,6-Diaminoheptanedioate. N-Succinyl-LL-2,6-diaminoheptanedioate + H2O <=> Succinate + LL-2,6-Diaminoheptanedioate (R02734, EC 3.5.1.18). Catalysed by succinyl-diaminopimelate desuccinylase: Calkro_2205.
  LL-2,6-Diaminoheptanedioate <=> meso-2,6-Diaminoheptanedioate (R02735, EC 5.1.1.7). Catalysed by diaminopimelate epimerase: Calkro_0517.
  meso-2,6-Diaminoheptanedioate <=> L-Lysine. meso-2,6-Diaminoheptanedioate <=> L-Lysine + CO2 (R00451, EC 4.1.1.20). Catalysed by diaminopimelate decarboxylase: Calkro_1863.
  L-Fucose <=> L-Fuculose (R03163, EC 5.3.1.25, 5.3.1.3). Catalysed by L-fucose/D-arabinose isomerase: Calkro_0584.
  L-Fuculose 1-phosphate <=> (S)-Lactaldehyde + Glycerone phosphate. L-Fuculose 1-phosphate <=> Glycerone phosphate + (S)-Lactaldehyde (R02262, EC 4.1.2.17). Catalysed by L-fuculose-phosphate aldolase: Calkro_0281, Calkro_1935.
  D-Fructose <=> D-Fructose 1-phosphate. Protein N(pi)-phospho-L-histidine + D-Fructose <=> Protein histidine + D-Fructose 1-phosphate (R03232, EC 2.7.1.202). Catalysed by fructose PTS system EIIBC or EIIC component: Calkro_2421.
  D-Allose 6-phosphate <=> D-Allulose 6-phosphate (R09030, EC 5.3.1.6). Catalysed by ribose 5-phosphate isomerase B: Calkro_1994.
  2,3,4,5-Tetrahydrodipicolinate <=> (2S,4S)-4-Hydroxy-2,3,4,5-tetrahydrodipicolinate. 2,3,4,5-Tetrahydrodipicolinate + NAD+ + H2O <=> (2S,4S)-4-Hydroxy-2,3,4,5-tetrahydrodipicolinate + NADH + H+ (R04198, EC 1.17.1.8). Catalysed by 4-hydroxy-tetrahydrodipicolinate reductase: Calkro_1564.
  2,3,4,5-Tetrahydrodipicolinate <=> (2S,4S)-4-Hydroxy-2,3,4,5-tetrahydrodipicolinate. 2,3,4,5-Tetrahydrodipicolinate + NADP+ + H2O <=> (2S,4S)-4-Hydroxy-2,3,4,5-tetrahydrodipicolinate + NADPH + H+ (R04199, EC 1.17.1.8). Catalysed by 4-hydroxy-tetrahydrodipicolinate reductase: Calkro_1564.
  N-Succinyl-LL-2,6-diaminoheptanedioate <=> N-Succinyl-2-L-amino-6-oxoheptanedioate. N-Succinyl-LL-2,6-diaminoheptanedioate + 2-Oxoglutarate <=> N-Succinyl-2-L-amino-6-oxoheptanedioate + L-Glutamate (R04475, EC 2.6.1.17). Catalysed by acetylornithine/N-succinyldiaminopimelate aminotransferase: Calkro_0877.
  trans-3-Chloro-2-propene-1-ol <=> trans-3-Chloroallyl aldehyde. trans-3-Chloro-2-propene-1-ol + NAD+ <=> trans-3-Chloroallyl aldehyde + NADH + H+ (R05233, EC 1.1.1.1). Catalysed by alcohol dehydrogenase: Calkro_0401.
  cis-3-Chloro-2-propene-1-ol <=> cis-3-Chloroallyl aldehyde. cis-3-Chloro-2-propene-1-ol + NAD+ <=> cis-3-Chloroallyl aldehyde + NADH + H+ (R05234, EC 1.1.1.1). Catalysed by alcohol dehydrogenase: Calkro_0401.
  D-Mannonate <=> 2-Dehydro-3-deoxy-D-gluconate. D-Mannonate <=> 2-Dehydro-3-deoxy-D-gluconate + H2O (R05606, EC 4.2.1.8). Catalysed by mannonate dehydratase: Calkro_1797.
  1-Hydroxymethylnaphthalene <=> 1-Naphthaldehyde. 1-Hydroxymethylnaphthalene + NAD+ <=> 1-Naphthaldehyde + NADH + H+ (R06917, EC 1.1.1.1). Catalysed by alcohol dehydrogenase: Calkro_0401.
  (2-Naphthyl)methanol <=> 2-Naphthaldehyde. (2-Naphthyl)methanol + NAD+ <=> 2-Naphthaldehyde + NADH + H+ (R06927, EC 1.1.1.1). Catalysed by alcohol dehydrogenase: Calkro_0401.
  2,4-Diamino-6-nitrotoluene <=> 2,4-Diamino-6-hydroxylaminotoluene (R08034, EC 1.2.7.1). Catalysed by pyruvate ferredoxin oxidoreductase alpha subunit: Calkro_1007, Calkro_1778; pyruvate ferredoxin oxidoreductase beta subunit: Calkro_1777; pyruvate ferredoxin oxidoreductase delta subunit: Calkro_1779; pyruvate ferredoxin oxidoreductase gamma subunit: Calkro_1006, Calkro_1780; anaerobic carbon-monoxide dehydrogenase iron sulfur subunit: Calkro_0175, Calkro_1833.

Other genes on the map:
  Calkro_0148: 4-deoxy-L-threo-5-hexosulose-uronate ketol-isomerase [K01815; EC 5.3.1.17]

Modules complete in this genome:
  Pentose phosphate pathway, non-oxidative phase, fructose-6P => ribose-5P (M00007)
  Phosphate acetyltransferase-acetate kinase pathway, acetyl-CoA => acetate (M00579)
  Nitrogen fixation, nitrogen => ammonia (M00175)

Related pathways:
  Glycolysis / Gluconeogenesis; Citrate cycle (TCA cycle); Pentose phosphate pathway; Fructose and mannose metabolism; Ascorbate and aldarate metabolism; Purine metabolism; Glycine, serine and threonine metabolism; Lysine biosynthesis; Tyrosine metabolism; Phenylalanine metabolism; Pyruvate metabolism; Chloroalkane and chloroalkene degradation; Naphthalene degradation; Glyoxylate and dicarboxylate metabolism; Nitrotoluene degradation; Methane metabolism; Vitamin B6 metabolism; Nicotinate and nicotinamide metabolism; Nitrogen metabolism; Sulfur metabolism
